One subsystem of GCA_036503815.1 (dienerlab/2026_strain_course), a genome-scale metabolic model of an organism or community that the file does not name: 3 reactions and 3 genes.

reaction | equation | compartment | EC | gene rule | PMID
malonyl-CoA carboxy-lyase (acetyl-CoA-forming) | H+ + Malonyl-CoA -> CO2 + Acetyl-CoA | cytosol | 4.1.1.9 | AP027764_1_2073 or AP027764_1_2732 | -
Methylmalonyl-CoA carboxy-lyase | Methylmalonyl-CoA -> CO2 + Propionyl-CoA | cytosol | 4.1.1.9 | AP027764_1_2073 or AP027764_1_2732 or AP027764_1_848 | -
methylmalonyl-CoA carboxy-lyase | H+ + L-methylmalonyl-CoA -> CO2 + Propionyl-CoA | cytosol | 4.1.1.9 | AP027764_1_2073 or AP027764_1_2732 or AP027764_1_848 | -

Subsystem: curacin A biosynthesis